AGORA 1.03 Staphylococcus simulans ACS-120-V-Sch1: Urea cycle
Organism: Staphylococcus simulans ACS-120-V-Sch1
5 reactions and 6 genes.

1. Acetylornithine deacetylase, reversible (ACODAr)
   N(2)-acetyl-L-ornithine + Water <-> acetate + Ornithine  (cytosol)
   Genes: g.28050.CDS.156

2. L Citrulline N5 carbamoyldihydrolase (CITRH)
   L-citrulline + Water + 2 proton <-> carbon dioxide + Ammonium + Ornithine  (cytosol)
   Genes: g.28050.CDS.1990 or g.28050.CDS.993

3. ornithine carbamoyltransferase (OCBT), EC 2.1.3.3
   Carbamoyl phosphate + Ornithine <-> L-citrulline + proton + hydrogenphosphate  (cytosol)
   Genes: g.28050.CDS.13 or g.28050.CDS.437

4. Ornithine Decarboxylase (ORNDC), EC 4.1.1.17
   proton + Ornithine -> carbon dioxide + Putrescine  (cytosol)
   Genes: g.28050.CDS.1433

5. L-Glutamate 5-Semialdehyde Dehydratase (Spontaneous) (G5SADs)
   L-Glutamate 5-semialdehyde -> 1-Pyrroline-5-carboxylate + Water + proton  (cytosol)
   Genes: unknown gene

Genes: g.28050.CDS.156, g.28050.CDS.1990, g.28050.CDS.993, g.28050.CDS.13, g.28050.CDS.437, g.28050.CDS.1433